Methanothermobacter_A_sp_ (MetabioinfomicsLab/Sanguineti_2025_code): seed.pwy494
Organism: an organism or community that the file does not name
5 reactions and 4 genes.

- Oxaloacetate + Pretyrosine <=> L-Aspartate + Prephenate in the cytosol. L-arogenate:2-oxoglutarate aminotransferase (EC 2.6.1.57), encoded by mca_mca_bin_63425_contig_11474_1425_334 or mca_mca_bin_63425_contig_180027_3_1082.
- 2-Oxoglutarate + L-Phenylalanine <=> L-Glutamate + Phenylpyruvate in the cytosol. L-Phenylalanine:2-oxoglutarate aminotransferase (EC 2.6.1.1), encoded by mca_mca_bin_63425_contig_11474_1425_334 or mca_mca_bin_63425_contig_180027_48_1082.
- 2-Oxoglutarate + L-Tyrosine <=> L-Glutamate + p-hydroxyphenylpyruvate in the cytosol. L-Tyrosine:2-oxoglutarate aminotransferase (EC 2.6.1.1), encoded by mca_mca_bin_63425_contig_11474_1425_334 or mca_mca_bin_63425_contig_180027_48_1082.
- 2-Oxoglutarate + L-histidinol-phosphate <=> L-Glutamate + imidazole acetol-phosphate in the cytosol. 5-Amino-2-oxopentanoate:2-oxoglutarate aminotransferase (EC 2.6.1.9), encoded by mca_mca_bin_63425_contig_11474_1416_334.
- L-Glutamate + 4-methylthio 2-oxobutyrate <=> L-Methionine + 2-Oxoglutarate in the cytosol. 2-keto-4-methylthiobutyrate transamination (EC 2.6.1.57), encoded by mca_mca_bin_63425_contig_11474_1425_334 or mca_mca_bin_63425_contig_180027_3_1082.